Cardiolipin Biosynthesis CL(20:5(5Z,8Z,11Z,14Z,17Z)/20:2(11Z,14Z)/22:6(4Z,7Z,10Z,13Z,16Z,19Z)/22:5(4Z,7Z,10Z,13Z,16Z)) (SMP0713510)

Organism: Rattus norvegicus
Category: Metabolite Pathway / Metabolic

Summary:
Cardiolipin (CL) is an important component of the inner mitochondrial membrane where it constitutes about 20% of the total lipid composition. It is essential for the optimal function of numerous enzymes that are involved in mitochondrial energy metabolism (Wikipedia). Cardiolipin biosynthesis occurs mainly in the mitochondria, but there also exists an alternative synthesis route for CDP-diacylglycerol that takes place in the endoplasmic reticulum. This second route may supplement this pathway. All membrane-localized enzymes are coloured dark green in the image. First, dihydroxyacetone phosphate (or glycerone phosphate) from glycolysis is used by the cytosolic enzyme glycerol-3-phosphate dehydrogenase [NAD(+)] to synthesize sn-glycerol 3-phosphate. Second, the mitochondrial outer membrane enzyme glycerol-3-phosphate acyltransferase esterifies an acyl-group to the sn-1 position of sn-glycerol 3-phosphate to form 1-acyl-sn-glycerol 3-phosphate (lysophosphatidic acid or LPA). Third, the enzyme 1-acyl-sn-glycerol-3-phosphate acyltransferase converts LPA into phosphatidic acid (PA or 1,2-diacyl-sn-glycerol 3-phosphate) by esterifying an acyl-group to the sn-2 position of the glycerol backbone. PA is then transferred to the inner mitochondrial membrane to continue cardiolipin synthesis. Fourth, magnesium-dependent phosphatidate cytidylyltransferase catalyzes the conversion of PA into CDP-diacylglycerol. Fifth, CDP-diacylglycerol--glycerol-3-phosphate 3-phosphatidyltransferase synthesizes phosphatidylglycerophosphate (PGP). Sixth, phosphatidylglycerophosphatase and protein-tyrosine phosphatase dephosphorylates PGP to form phosphatidylglycerol (PG). Last, cardiolipin synthase catalyzes the synthesis of cardiolipin by transferring a phosphatidyl group from a second CDP-diacylglycerol to PG. It requires a divalent metal cation cofactor.

References:
PMID 15057822, PMID 22673903, PMID 15489334, PMID 15632090